One subsystem of Fischerella-sp-NIES-3754 (paromita98/RECONSTRUCTION-OF-GENOME-SCALE-METABOLIC-MODEL), a genome-scale metabolic model of an organism or community that the file does not name: 8 reactions and 4 genes.

reaction | equation | compartment | EC | gene rule | PMID
4-hydroxybenzaldehyde:NAD+ oxidoreductase | H2O + NAD + p-Hydroxybenzaldehyde <-> 2 H+ + NADH + 4-Hydroxybenzoate | cytosol | 1.2.1.28 | NZ_AP017305_1_109127_107763 or NZ_AP017305_1_5547762_5546326 or NZ_AP017305_1_5583304_5581871 | -
Benzaldehyde:NAD+ oxidoreductase | H2O + NAD + Benzaldehyde <-> 2 H+ + NADH + Benzoate | cytosol | 1.2.1.28 | NZ_AP017305_1_109127_107763 or NZ_AP017305_1_5547762_5546326 or NZ_AP017305_1_5583304_5581871 | -
Phenylethylalcohol:NAD+ oxidoreductase | NAD + 2-phenylethanol <-> H+ + NADH + alpha-Tolualdehyde | cytosol | 1.1.1.1 | - | -
4-Hydroxyphenylethanol:NAD+ oxidoreductase | NAD + Tyrosol <-> H+ + NADH + 4-Hydroxyphenylacetaldehyde | cytosol | 1.1.1.1 | - | -
p-Methylbenzaldehyde:NADP+ oxidoreductase | H2O + NADP + p-Tolualdehyde <-> 2 H+ + NADPH + Toluate | cytosol | 1.2.1.7 | NZ_AP017305_1_109127_107763 or NZ_AP017305_1_1502109_1500820 or NZ_AP017305_1_5547762_5546326 | -
rxn03934 | H2O + NADP + o-Tolualdehyde <-> 2 H+ + NADPH + o-Toluate | cytosol | 1.2.1.7 | NZ_AP017305_1_109127_107763 or NZ_AP017305_1_1502109_1500820 or NZ_AP017305_1_5547762_5546326 | -
rxn03935 | H2O + NADP + m-Tolualdehyde <-> 2 H+ + NADPH + m-toluate | cytosol | 1.2.1.7 | NZ_AP017305_1_109127_107763 or NZ_AP017305_1_1502109_1500820 or NZ_AP017305_1_5547762_5546326 | -
3-hydroxybenzaldehyde:NAD+ oxidoreductase | H2O + NAD + 3-Hydroxybenzaldehyde <-> 2 H+ + NADH + 3-Hydroxybenzoate | cytosol | 1.2.1.28 | NZ_AP017305_1_109127_107763 or NZ_AP017305_1_5547762_5546326 or NZ_AP017305_1_5583304_5581871 | -

Subsystem: salicin biosynthesis